Pathway: Biotin metabolism - Bifidobacterium animalis subsp. lactis BB-12
KEGG pathway bbb00780
Organism: Bifidobacterium animalis subsp. lactis BB-12 (Prokaryotes > Bacteria > Actinomycetota > Bifidobacterium)
Projected from a reference pathway through KEGG orthologs, so not all of it need apply to this organism.
Class: Metabolism > Metabolism of cofactors and vitamins

## Reactions
- Biotin => Biotinyl-5'-AMP. ATP + Biotin <=> Diphosphate + Biotinyl-5'-AMP (R01074, EC 6.3.4.15). Catalysed by BirA family transcriptional regulator, biotin operon repressor / biotin---[acetyl-CoA-carboxylase] ligase: BIF_01466.
- Biotinyl-5'-AMP => Holo-[carboxylase]. Biotinyl-5'-AMP + Apo-[carboxylase] <=> AMP + Holo-[carboxylase] (R05145, EC 6.3.4.15). Catalysed by BirA family transcriptional regulator, biotin operon repressor / biotin---[acetyl-CoA-carboxylase] ligase: BIF_01466.
